One subsystem of Frigoribacterium sp. Leaf164 (dtriadis/ModelSEEDpy), a genome-scale metabolic model of Frigoribacterium sp. Leaf164: 20 reactions and 12 genes.
The model file names no subsystems; reactions are grouped by the subsystem or pathway that their identifiers have in BiGG, VMH, KEGG or MetaCyc, so a group may be only a fragment of its pathway.

- CoA + H+ + hexadecanoyl-acp <=> Palmitoyl-CoA + ACP in the cytosol. [Acyl-carrier-protein] acetyltransferase, encoded by ASF82_RS05295.
- H+ + Malonyl-CoA + ACP <=> CoA + Malonyl-acyl-carrierprotein- in the cytosol. Malonyl-CoA:[acyl-carrier-protein] S-malonyltransferase (EC 2.3.1.39, 2.3.1.85, 2.3.1.86), encoded by ASF82_RS05285 and ASF82_RS05295.
- Butyryl-ACP + Malonyl-acyl-carrierprotein- => CO2 + 3-Oxohexanoyl-[acp] + ACP in the cytosol. butyryl-[acyl-carrier protein]:malonyl-[acyl-carrier-protein] C-acyltransferase (decarboxylating) (EC 2.3.1.179, 2.3.1.180, 2.3.1.41), encoded by ASF82_RS05280.
- NADP + D-3-Hydroxyhexanoyl-[acp] <=> NADPH + 3-Oxohexanoyl-[acp] in the cytosol. (3R)-3-Hydroxyhexanoyl-[acyl-carrier-protein]:NADP+ oxidoreductase (EC 1.1.1.100, 2.3.1.85, 2.3.1.86), encoded by ASF82_RS06420.
- Acetyl-CoA + ACP <=> CoA + Acetyl-ACP in the cytosol. acetyl-CoA:[acyl-carrier-protein] S-acetyltransferase (EC 2.3.1.179, 2.3.1.180, 2.3.1.38), encoded by ASF82_RS05285.
- Malonyl-acyl-carrierprotein- + Acetyl-ACP => CO2 + Acetoacetyl-ACP + ACP in the cytosol. Acyl-[acyl-carrier-protein]:malonyl-[acyl-carrier-protein] C-acyltransferase (decarboxylating) (EC 2.3.1.179, 2.3.1.180, 2.3.1.41), encoded by ASF82_RS05280.
- NADP + (R)-3-Hydroxybutanoyl-[acyl-carrier protein] <=> NADPH + Acetoacetyl-ACP in the cytosol. (3R)-3-Hydroxybutanoyl-[acyl-carrier protein]:NADP+ oxidoreductase (EC 1.1.1.100, 2.3.1.85, 2.3.1.86), encoded by ASF82_RS06420.
- H+ + Hexanoyl-ACP + Malonyl-acyl-carrierprotein- => CO2 + 3-oxooctanoyl-acp + ACP in the cytosol. hexanoyl-[acyl-carrier protein]:malonyl-[acyl-carrier-protein] C-acyltransferase (decarboxylating) (EC 2.3.1.179, 2.3.1.180, 2.3.1.41), encoded by ASF82_RS05280.
- NADP + (R)-3-Hydroxyoctanoyl-[acyl-carrier protein] <=> NADPH + H+ + 3-oxooctanoyl-acp in the cytosol. (3R)-3-Hydroxyoctanoyl-[acyl-carrier-protein]:NADP+ oxidoreductase (EC 1.1.1.100, 2.3.1.85, 2.3.1.86), encoded by ASF82_RS06420.
- Acetyl-CoA + Malonyl-acyl-carrierprotein- => CoA + CO2 + Acetoacetyl-ACP in the cytosol. FabH (EC 2.3.1.180), encoded by ASF82_RS05290 or ASF82_RS07840.
- Decanoyl-ACP + Malonyl-acyl-carrierprotein- => CO2 + 3-oxododecanoyl-acp + ACP in the cytosol. Decanoyl-[acyl-carrier protein]:malonyl-[acyl-carrier-protein] C-acyltransferase (decarboxylating) (EC 2.3.1.179, 2.3.1.180, 2.3.1.41), encoded by ASF82_RS05280.
- NADP + D-3-Hydroxydodecanoyl-[acp] <=> NADPH + 3-oxododecanoyl-acp in the cytosol. (3R)-3-Hydroxydodecanoyl-[acyl-carrier-protein]:NADP+ oxidoreductase (EC 1.1.1.100, 2.3.1.85, 2.3.1.86), encoded by ASF82_RS06420.
- Dodecanoyl-ACP + Malonyl-acyl-carrierprotein- => CO2 + 3-oxotetradecanoyl-acp + ACP in the cytosol. dodecanoyl-[acyl-carrier-protein]:malonyl-[acyl-carrier-protein] C-acyltransferase (decarboxylating) (EC 2.3.1.179, 2.3.1.180, 2.3.1.41), encoded by ASF82_RS05280.
- NADP + HMA <=> NADPH + 3-oxotetradecanoyl-acp in the cytosol. (3R)-3-Hydroxytetradecanoyl-[acyl-carrier-protein]:NADP+ oxidoreductase (EC 1.1.1.100, 2.3.1.85, 2.3.1.86), encoded by ASF82_RS06420.
- Myristoyl-ACP + Malonyl-acyl-carrierprotein- => CO2 + 3-oxohexadecanoyl-acp + ACP in the cytosol. Tetradecanoyl-[acyl-carrier protein]:malonyl-[acyl-carrier-protein] C-acyltransferase (decarboxylating) (EC 2.3.1.179, 2.3.1.180, 2.3.1.41), encoded by ASF82_RS05280.
- NADP + R-3-hydroxypalmitoyl-acyl-carrierprotein- <=> NADPH + 3-oxohexadecanoyl-acp in the cytosol. (3R)-3-Hydroxypalmitoyl-[acyl-carrier-protein]:NADP+ oxidoreductase (EC 1.1.1.100, 2.3.1.85, 2.3.1.86), encoded by ASF82_RS06420.
- Octanoyl-ACP + Malonyl-acyl-carrierprotein- => CO2 + 3-oxodecanoyl-acp + ACP in the cytosol. Octanoyl-[acyl-carrier protein]:malonyl-[acyl-carrier-protein] C-acyltransferase (decarboxylating) (EC 2.3.1.179, 2.3.1.180, 2.3.1.41), encoded by ASF82_RS05280.
- NADP + (R)-3-Hydroxydecanoyl-[acyl-carrier protein] <=> NADPH + H+ + 3-oxodecanoyl-acp in the cytosol. (3R)-3-Hydroxydecanoyl-[acyl-carrier-protein]:NADP+ oxidoreductase (EC 1.1.1.100, 2.3.1.85, 2.3.1.86), encoded by ASF82_RS06420.
- ATP + CoA + Palmitate => PPi + AMP + H+ + Palmitoyl-CoA in the cytosol. Palmitate:CoA ligase (AMP-forming) (EC 6.2.1.3), encoded by ASF82_RS04155 or ASF82_RS06950 or ASF82_RS09265 or ASF82_RS09285 or ASF82_RS10365.
- ATP + Acetyl-CoA + H2CO3 => ADP + Phosphate + H+ + Malonyl-CoA in the cytosol. Acetyl-CoA:carbon-dioxide ligase (ADP-forming) (EC 6.4.1.2), encoded by ASF82_RS03235 or ASF82_RS03235.

Genes: ASF82_RS05280, ASF82_RS05290, ASF82_RS07840, ASF82_RS05295, ASF82_RS06420, ASF82_RS05285, ASF82_RS04155, ASF82_RS06950, ASF82_RS09265, ASF82_RS09285, ASF82_RS10365, ASF82_RS03235

Subsystem: Fatty acid biosynthesis